Pathway: Base excision repair - Marinobacter sp. NP-4(2019)
KEGG pathway manp03410
Organism: Marinobacter sp. NP-4(2019) (Prokaryotes > Bacteria > other Gammaproteobacteria > Marinobacter)
Derived from the reference map by orthology, which does not show that the pathway is active here.
Class: Genetic Information Processing > Replication and repair

## Genes
  nth (EHN06_08080): endonuclease III [K10773; EC 3.2.2.-, 4.2.99.18]
  EHN06_05650: uracil-DNA glycosylase [K03648; EC 3.2.2.27]
  EHN06_16830: adenine DNA glycosylase [K03575; EC 3.2.2.31]
  EHN06_19170: bifunctional DNA-formamidopyrimidine glycosylase/DNA-(apurinic or apyrimidinic site) lyase [K10563; EC 3.2.2.23, 4.2.99.18]
  EHN06_01795: DNA-3-methyladenine glycosylase 2 family protein [K13529; EC 3.2.2.21]
  EHN06_01085: DNA-3-methyladenine glycosylase I [K01246; EC 3.2.2.20]
  EHN06_03535: exodeoxyribonuclease III [K01142; EC 3.1.11.2]
  EHN06_10835: exodeoxyribonuclease III [K01142; EC 3.1.11.2]
  polA (EHN06_03510): DNA polymerase I [K02335; EC 2.7.7.7]
  recJ (EHN06_05635): single-stranded-DNA-specific exonuclease RecJ [K07462; EC 3.1.-.-]
  ligA (EHN06_09455): NAD-dependent DNA ligase LigA [K01972; EC 6.5.1.2]
